One subsystem of Lactobacillus salivarius DSM 20555 = ATCC 11741 (Tjmoutinho/Lactobacillus), a genome-scale metabolic model of Ligilactobacillus salivarius DSM 20555 = ATCC 11741: 11 reactions and 6 genes.
The model file names no subsystems; reactions are grouped by the subsystem or pathway that their identifiers have in BiGG, VMH, KEGG or MetaCyc, so a group may be only a fragment of its pathway.

- ATP + PAN <=> ADP + H+ + 4-phosphopantothenate in the cytosol. ATP:pantothenate 4'-phosphotransferase (EC 2.7.1.33), encoded by 1423799_._3_._peg_._1010 or 1423799_._3_._peg_._1010.
- CTP + L-Cysteine + 4-phosphopantothenate => PPi + CMP + 2 H+ + (R)-4'-Phosphopantothenoyl-L-cysteine in the cytosol. (R)-4'-Phosphopantothenate:L-cysteine ligase (EC 6.3.2.5), encoded by 1423799_._3_._peg_._1355.
- ATP + N-Pantothenoylcysteine <=> ADP + H+ + (R)-4'-Phosphopantothenoyl-L-cysteine in the cytosol. ATP:pantothenate 4'-phosphotransferase (EC 2.7.1.33), encoded by 1423799_._3_._peg_._1010.
- H+ + (R)-4'-Phosphopantothenoyl-L-cysteine => CO2 + Phosphopantetheine in the cytosol. N-[(R)-4'-Phosphopantothenoyl]-L-cysteine carboxy-lyase (EC 4.1.1.36), encoded by 1423799_._3_._peg_._1355 and 1423799_._3_._peg_._1355.
- ATP + Phosphopantetheine <=> PPi + Dephospho-CoA in the cytosol. ATP:pantetheine-4'-phosphate adenylyltransferase (EC 2.7.7.3), encoded by 1423799_._3_._peg_._196.
- ATP + Dephospho-CoA => ADP + CoA + H+ in the cytosol. ATP:dephospho-CoA 3'-phosphotransferase (EC 2.7.1.24), encoded by 1423799_._3_._peg_._1238.
- ATP + Pantetheine <=> ADP + H+ + Phosphopantetheine in the cytosol. ATP:pantothenate 4'-phosphotransferase (EC 2.7.1.33, 2.7.1.34), encoded by 1423799_._3_._peg_._1010.
- ATP + L-Cysteine + 4-phosphopantothenate => PPi + AMP + 2 H+ + (R)-4'-Phosphopantothenoyl-L-cysteine in the cytosol. (R)-4'-Phosphopantothenate:L-cysteine ligase (EC 6.3.2.5, 6.3.2.51), encoded by 1423799_._3_._peg_._1355.
- NADP + Pantoate <=> NADPH + H+ + 2-Dehydropantoate in the cytosol. (R)-Pantoate:NADP+ 2-oxidoreductase (EC 1.1.1.169), encoded by 1423799_._3_._peg_._1452 or 1423799_._3_._peg_._1452.
- H2O + 3-Methyl-2-oxobutanoate + 5-10-Methylenetetrahydrofolate <=> Tetrahydrofolate + 2-Dehydropantoate in the cytosol. 5,10-Methylenetetrahydrofolate:3-methyl-2-oxobutanoate hydroxymethyltransferase (EC 2.1.2.11), encoded by 1423799_._3_._peg_._187.
- CoA + apo-ACP => Adenosine 3-5-bisphosphate + ACP in the cytosol. CoA:apo-[acyl-carrier-protein] pantetheinephosphotransferase (EC 2.7.8.-, 2.7.8.7), no gene assigned.

Subsystem: Pantothenate and CoA biosynthesis